Cardiolipin Biosynthesis CL(12:0/15:0/24:0/i-24:0) (SMP0264837)

Organism: Mus musculus
Category: Metabolite Pathway / Metabolic

Summary:
Cardiolipin (CL) is an important component of the inner mitochondrial membrane where it constitutes about 20% of the total lipid composition. It is essential for the optimal function of numerous enzymes that are involved in mitochondrial energy metabolism (Wikipedia). Cardiolipin biosynthesis occurs mainly in the mitochondria, but there also exists an alternative synthesis route for CDP-diacylglycerol that takes place in the endoplasmic reticulum. This second route may supplement this pathway. All membrane-localized enzymes are coloured dark green in the image. First, dihydroxyacetone phosphate (or glycerone phosphate) from glycolysis is used by the cytosolic enzyme glycerol-3-phosphate dehydrogenase [NAD(+)] to synthesize sn-glycerol 3-phosphate. Second, the mitochondrial outer membrane enzyme glycerol-3-phosphate acyltransferase esterifies an acyl-group to the sn-1 position of sn-glycerol 3-phosphate to form 1-acyl-sn-glycerol 3-phosphate (lysophosphatidic acid or LPA). Third, the enzyme 1-acyl-sn-glycerol-3-phosphate acyltransferase converts LPA into phosphatidic acid (PA or 1,2-diacyl-sn-glycerol 3-phosphate) by esterifying an acyl-group to the sn-2 position of the glycerol backbone. PA is then transferred to the inner mitochondrial membrane to continue cardiolipin synthesis. Fourth, magnesium-dependent phosphatidate cytidylyltransferase catalyzes the conversion of PA into CDP-diacylglycerol. Fifth, CDP-diacylglycerol--glycerol-3-phosphate 3-phosphatidyltransferase synthesizes phosphatidylglycerophosphate (PGP). Sixth, phosphatidylglycerophosphatase and protein-tyrosine phosphatase dephosphorylates PGP to form phosphatidylglycerol (PG). Last, cardiolipin synthase catalyzes the synthesis of cardiolipin by transferring a phosphatidyl group from a second CDP-diacylglycerol to PG. It requires a divalent metal cation cofactor.

References:
PMID 3027100, PMID 3755721, PMID 3015943, PMID 1721057, PMID 16682971, PMID 16141072